Homo sapiens (matthiaskoenig/cy3sbml): Arginine and proline metabolism
Organism: Homo sapiens
7 reactions and 5 genes.
The model file names no subsystems; reactions are grouped by the subsystem or pathway that their identifiers have in BiGG, VMH, KEGG or MetaCyc, so a group may be only a fragment of its pathway.

- L-Glutamate + 2-keto-4-methylthiobutyrate → 2-Oxoglutarate + L-Methionine in the cytosol. 2-keto-4-methylthiobutyrate transamination (EC 2.6.1.5, 2.6.1.57), encoded by Tat_AT1.
- H+ + S-Adenosyl-L-methionine → CO2 + S-Adenosylmethioninamine in the cytosol. adenosylmethionine decarboxylase (EC 4.1.1.50), encoded by Amd1_AT1.
- S-Adenosylmethioninamine + Putrescine → H+ + Spermidine + 5-Methylthioadenosine in the cytosol. spermidine synthase (EC 2.5.1.16), encoded by Srm_AT1.
- Phosphate + 5-Methylthioadenosine → Adenine + 5-Methylthio-5-deoxy-D-ribose 1-phosphate in the cytosol. R 5-methylthioadenosine - phosphorylase (EC 2.4.2.28), encoded by Mtap_AT1.
- 5-Methylthio-5-deoxy-D-ribose 1-phosphate ⇌ 5-Methylthio-5-deoxy-D-ribulose 1-phosphate in the cytosol. 5-methylthioribose-1-phosphate isomerase (EC 5.3.1.23), no gene assigned.
- 5-Methylthio-5-deoxy-D-ribulose 1-phosphate → H2O + 2,3-diketo-5-methylthio-1-phosphopentane in the cytosol. 5-Methylthio-5-deoxy-D-ribulose 1-phosphate dehydratase (EC 4.2.1.109), no gene assigned.
- H+ + Ornithine → CO2 + Putrescine in the cytosol. Ornithine Decarboxylase (EC 4.1.1.17), encoded by Odc1_AT1.

Genes: Tat_AT1, Amd1_AT1, Mtap_AT1, Odc1_AT1, Srm_AT1